A KEGG organism pathway
Organism: Listeria monocytogenes serotype 4b LL195 (Prokaryotes > Bacteria > Bacilli > Listeria)
Genes are placed on KEGG's reference pathway by orthology. The organism may not use every step.

Reactions
- D-Ornithine <=> 5-Amino-2-oxopentanoic acid. D-Ornithine + 2-Oxo acid <=> 5-Amino-2-oxopentanoic acid + D-Amino acid (R02459, EC 2.6.1.21). Catalysed by D-alanine transaminase: dat (BN389_16420).
- D-Arginine <=> 5-Guanidino-2-oxopentanoate. D-Arginine + 2-Oxo acid <=> 5-Guanidino-2-oxopentanoate + D-Amino acid (R02924, EC 2.6.1.21). Catalysed by D-alanine transaminase: dat.
- L-Alanine <=> D-Alanine (R00401, EC 5.1.1.1). Catalysed by alanine racemase: alr (BN389_09150).
- D-Alanine <=> Pyruvate. D-Alanine + 2-Oxoglutarate <=> Pyruvate + D-Glutamate (R01148, EC 2.6.1.21). Catalysed by D-alanine transaminase: dat.
- D-Alanine => D-Alanyl-D-alanine. ATP + 2 D-Alanine <=> ADP + Orthophosphate + D-Alanyl-D-alanine (R01150, EC 6.3.2.4). Catalysed by D-alanine-D-alanine ligase: ddl (BN389_08830).
- D-Alanine <=> Pyruvate. D-Amino acid + Pyruvate <=> 2-Oxo acid + D-Alanine (R01344, EC 2.6.1.21). Catalysed by D-alanine transaminase: dat.
- D-Alanine => O-D-Alanyl-poly(ribitol phosphate). ATP + D-Alanine + Poly(ribitol phosphate) <=> AMP + Diphosphate + O-D-Alanyl-poly(ribitol phosphate) (R02718, EC 6.1.1.13). Catalysed by D-alanine--poly(phosphoribitol) ligase subunit 1: dltA (BN389_10040); D-alanine--poly(phosphoribitol) ligase subunit 2: dltC (BN389_10020).
- D-Glutamine => D-Glutamate. D-Glutamine + H2O <=> D-Glutamate + Ammonia (R01579, EC 3.5.1.2). Catalysed by phosphoribosylformylglycinamidine synthase subunit PurQ / glutaminase: purQ (BN389_17970).
- D-Glutamate => UDP-N-acetylmuramoyl-L-alanyl-D-glutamate. ATP + UDP-N-acetylmuramoyl-L-alanine + D-Glutamate <=> ADP + Orthophosphate + UDP-N-acetylmuramoyl-L-alanyl-D-glutamate (R02783, EC 6.3.2.9). Catalysed by UDP-N-acetylmuramoylalanine--D-glutamate ligase: murD (BN389_20640).
- L-Glutamate <=> D-Glutamate (R00260, EC 5.1.1.3). Catalysed by glutamate racemase: murI (BN389_12550).
- D-Phenylalanine <=> Phenylpyruvate. D-Phenylalanine + 2-Oxoglutarate <=> Phenylpyruvate + D-Glutamate (R01582, EC 2.6.1.21). Catalysed by D-alanine transaminase: dat.
- LL-2,6-Diaminoheptanedioate <=> meso-2,6-Diaminoheptanedioate (R02735, EC 5.1.1.7). Catalysed by diaminopimelate epimerase: dapF (BN389_20380).
- meso-2,6-Diaminoheptanedioate => L-Lysine. meso-2,6-Diaminoheptanedioate <=> L-Lysine + CO2 (R00451, EC 4.1.1.20). Catalysed by diaminopimelate decarboxylase: lysA (BN389_19770).
- D-Lysine => 6-Amino-2-oxohexanoate. D-Lysine + 2-Oxo acid <=> 6-Amino-2-oxohexanoate + D-Amino acid (R02851, EC 2.6.1.21). Catalysed by D-alanine transaminase: dat.

Name of this pathway: D-Amino acid metabolism - Listeria monocytogenes serotype 4b LL195
KEGG pathway lmog00470
Class: Metabolism > Metabolism of other amino acids
